ijo1366_netrxn_irreversible2 (dmccloskey/SBaaS): Purine and Pyrimidine Biosynthesis
Organism: Escherichia coli str. K-12 substr. MG1655
4 reactions and 4 genes.

1. CTP synthase (glutamine) (CTPS2), EC 6.3.4.2
   L-Glutamine + UTP + H2O + ATP → 2 H+ + CTP + Phosphate + L-Glutamate + ADP  (cytoplasm)
   Genes: pyrG [b2780]

2. phosphoribosylglycinamide formyltransferase (GARFT), EC 2.1.2.2
   10-Formyltetrahydrofolate + N1-(5-Phospho-D-ribosyl)glycinamide → H+ + N2-Formyl-N1-(5-phospho-D-ribosyl)glycinamide + 5,6,7,8-Tetrahydrofolate  (cytoplasm)
   Genes: purN [b2500]

3. GAR transformylase-T (GART), EC 2.1.2, 2.1.2.-
   Formate + N1-(5-Phospho-D-ribosyl)glycinamide + ATP → H+ + Phosphate + N2-Formyl-N1-(5-phospho-D-ribosyl)glycinamide + ADP  (cytoplasm)
   Genes: purT [b1849]

4. GMP reductase (GMPR), EC 1.7.1.7
   2 H+ + GMP + NADPH → Ammonium + NADP+ + IMP  (cytoplasm)
   Genes: guaC [b0104]

Genes: pyrG, purN, purT, guaC